One subsystem of target_model_Cluster16_nrps (kaist-sbml/gem), a genome-scale metabolic model of an organism or community that the file does not name: 4 reactions and 3 genes.

reaction | equation | compartment | EC | gene rule | PMID
2,5-dioxopentanoate:NADP+ 5-oxidoreductase | NADP+ + 2,5-dioxopentanoate + H2O <=> NADPH + 2-Oxoglutarate + 2 H+ | cytoplasm | - | XNR_RS19840 | -
ATP:D-ribulose 5-phosphotransferase | D-Ribulose 5-phosphate + H+ + ADP <=> ATP + D-ribulose | cytoplasm | - | XNR_RS16435 | -
ATP:L-ribulose 5-phosphotransferase | L-ribulose 5-phosphate(2-) + ADP + H+ <=> ATP + L-ribulose | cytoplasm | - | XNR_RS16435 | -
L-Arabinose aldose-ketose-isomerase | L-ribulose <=> L-Arabinose | cytoplasm | - | XNR_RS16430 | -

Genes: XNR_RS16430, XNR_RS19840, XNR_RS16435

Subsystem: Pentose and glucuronate interconversions